One subsystem of L_acidophilus_NCFM (cumbof/muODE), a genome-scale metabolic model of an organism or community that the file does not name: 31 reactions and 1 gene.

reaction | equation | compartment | EC | gene rule | PMID
Galactosylglycerol galactohydrolase | H2O + Galactosylglycerol -> Glycerol + Galactose | cytosol | 3.2.1.22 | NC_006814_3_1362 | -
3-O-alpha-D-Galactosyl-1D-myo-inositol galactohydrolase | H2O + Galactinol -> Galactose + L-Inositol | cytosol | 3.2.1.22 | NC_006814_3_1362 | -
Epimelibiose galactohydrolase | H2O + Epimelibiose -> Galactose + D-Mannose | cytosol | 3.2.1.22 | NC_006814_3_1362 | -
Melibiitol galactohydrolase | H2O + Melibiitol -> Galactose + Sorbitol | cytosol | 3.2.1.22 | NC_006814_3_1362 | -
D-Galactosyl-D-galactosyl-D-glucosyl-N-acylsphingosine | H2O + D-Galactosyl-D-galactosyl-D-glucosyl-N-acylsphingosine -> Galactose + LacCer | cytosol | 3.2.1.22 | NC_006814_3_1362 | -
a-galactosidase (stachyose) | H2O + Stachyose -> Galactose + Melitose | cytosol | 3.2.1.22 | NC_006814_3_1362 | -
Raffinose galactohydrolase | H2O + Melitose -> Sucrose + Galactose | cytosol | 3.2.1.22 | NC_006814_3_1362 | -
Raffinose galactohydrolase | H2O + Melitose -> Sucrose + beta D-Galactose | cytosol | 3.2.1.22 | NC_006814_3_1362 | -
Raffinose galactohydrolase | H2O + Melitose -> Sucrose + alpha-D-Galactose | cytosol | 3.2.1.22 | NC_006814_3_1362 | -
alpha-galactosidase, putative / melibiase, putative / alpha-D-galactoside galactohydrolase, putative | H2O + Digalactosylceramide <-> Galactose + Cerebroside | cytosol | 3.2.1.22 | NC_006814_3_1362 | -
alpha-galactosidase, putative / melibiase, putative / alpha-D-galactoside galactohydrolase, putative | H2O + DGDG <-> Galactose + MGDG | cytosol | 3.2.1.22 | NC_006814_3_1362 | -
rxn03838 | H2O + Manninotriose -> Galactose + Melibiose | cytosol | 3.2.1.22 | NC_006814_3_1362 | -
melibiose galactohydrolase | H2O + Melibiose -> D-Glucose + Galactose | cytosol | 3.2.1.22 | NC_006814_3_1362 | -
alpha-D-galactosidase | H2O + Melibiose -> beta-D-Glucose + alpha-D-Galactose | cytosol | 3.2.1.22 | NC_006814_3_1362 | -
melibiose galactohydrolase | H2O + Melibiose -> ALPHA-D-GLUCOSE + alpha-D-Galactose | cytosol | 3.2.1.22 | NC_006814_3_1362 | -
Digalactosylceramide galactohydrolase | H2O + Digalactosylceramide -> Galactose + Cerebroside | cytosol | 3.2.1.22 | NC_006814_3_1362 | -
Digalactosyl-diacylglycerol galactohydrolase | H2O + DGDG -> Galactose + MGDG | cytosol | 3.2.1.22 | NC_006814_3_1362 | -
Galactosylglycerol galactohydrolase | H2O + Galactosylglycerol -> Glycerol + beta D-Galactose | cytosol | 3.2.1.22 | NC_006814_3_1362 | -
Galactosylglycerol galactohydrolase | H2O + Galactosylglycerol -> Glycerol + alpha-D-Galactose | cytosol | 3.2.1.22 | NC_006814_3_1362 | -
1-alpha-D-Galactosyl-myo-inositol galactohydrolase | H2O + Galactinol -> L-Inositol + beta D-Galactose | cytosol | 3.2.1.22 | NC_006814_3_1362 | -
1-alpha-D-Galactosyl-myo-inositol galactohydrolase | H2O + Galactinol -> L-Inositol + alpha-D-Galactose | cytosol | 3.2.1.22 | NC_006814_3_1362 | -
Epimelibiose galactohydrolase | H2O + Epimelibiose -> alpha-D-Galactose + ALPHA-D-MANNOSE | cytosol | 3.2.1.22 | NC_006814_3_1362 | -
Melibiitol galactohydrolase | H2O + Melibiitol -> Sorbitol + beta D-Galactose | cytosol | 3.2.1.22 | NC_006814_3_1362 | -
Melibiitol galactohydrolase | H2O + Melibiitol -> Sorbitol + alpha-D-Galactose | cytosol | 3.2.1.22 | NC_006814_3_1362 | -
R03634 | H2O + Stachyose -> Melitose + beta D-Galactose | cytosol | 3.2.1.22 | NC_006814_3_1362 | -
R03634 | H2O + Stachyose -> Melitose + alpha-D-Galactose | cytosol | 3.2.1.22 | NC_006814_3_1362 | -
Digalactosylceramide galactohydrolase | H2O + Digalactosylceramide -> beta D-Galactose + Cerebroside | cytosol | 3.2.1.22 | NC_006814_3_1362 | -
Digalactosylceramide galactohydrolase | H2O + Digalactosylceramide -> Cerebroside + alpha-D-Galactose | cytosol | 3.2.1.22 | NC_006814_3_1362 | -
Digalactosyl-diacylglycerol galactohydrolase | H2O + 2,3-Di-O-acyl-1-O-(6-O-alpha-D-galactosyl-beta-D-galactosyl)-D- glycerol -> beta D-Galactose + MGDG | cytosol | 3.2.1.22 | NC_006814_3_1362 | -
Digalactosyl-diacylglycerol galactohydrolase | H2O + 2,3-Di-O-acyl-1-O-(6-O-alpha-D-galactosyl-beta-D-galactosyl)-D- glycerol -> MGDG + alpha-D-Galactose | cytosol | 3.2.1.22 | NC_006814_3_1362 | -
R05549 | H2O + Manninotriose -> Melibiose + alpha-D-Galactose | cytosol | 3.2.1.22 | NC_006814_3_1362 | -

Subsystem: melibiose degradation